A KEGG organism pathway
Organism: Campylobacter jejuni subsp. jejuni 81116 (Prokaryotes > Bacteria > Campylobacterota > Campylobacter)
The steps and any description are KEGG's general ones. This genome's genes are matched to them by orthology.

[Reactions]
- 5-Oxoproline => L-Glutamate. ATP + 5-Oxoproline + 2 H2O <=> ADP + Orthophosphate + L-Glutamate (R00251, EC 3.5.2.9). Catalysed by 5-oxoprolinase (ATP-hydrolysing) subunit A: C8J_1440.
- Glutathione => Cys-Gly + L-Glutamate. Glutathione + H2O <=> Cys-Gly + L-Glutamate (R00494, EC 3.4.19.13). Catalysed by gamma-glutamyltranspeptidase / glutathione hydrolase: C8J_0033.
- Cys-Gly => Glycine + L-Cysteine. Cys-Gly + H2O <=> L-Cysteine + Glycine (R00899, EC 3.4.11.1, 3.4.13.-). Catalysed by leucyl aminopeptidase: pepA (C8J_0866); dipeptidase D: pepD (C8J_0919).
- Glutathione + L-Amino acid => (5-L-Glutamyl)-L-amino acid + Cys-Gly. Glutathione + L-Amino acid <=> Cys-Gly + (5-L-Glutamyl)-L-amino acid (R01262, EC 2.3.2.2). Catalysed by gamma-glutamyltranspeptidase / glutathione hydrolase: C8J_0033.
- R-S-Glutathione => R-S-Cysteinylglycine + L-Glutamate. R-S-Glutathione + H2O <=> R-S-Cysteinylglycine + L-Glutamate (R03916, EC 2.3.2.2). Catalysed by gamma-glutamyltranspeptidase / glutathione hydrolase: C8J_0033.
- R-S-Cysteinylglycine => S-Substituted L-cysteine + Glycine. R-S-Cysteinylglycine + H2O <=> S-Substituted L-cysteine + Glycine (R04951, EC 3.4.11.1, 3.4.13.-). Catalysed by leucyl aminopeptidase: pepA; dipeptidase D: pepD.
- NADP+ => NADPH. Isocitrate + NADP+ <=> 2-Oxoglutarate + CO2 + NADPH + H+ (R00267, EC 1.1.1.42). Catalysed by isocitrate dehydrogenase: icd (C8J_0492).

The pathway described above: Glutathione metabolism - Campylobacter jejuni subsp. jejuni 81116
KEGG pathway cju00480
Class: Metabolism > Metabolism of other amino acids
